Pathway: Galactose metabolism - Pseudomonas chlororaphis PCL1606
KEGG pathway pcz00052
Organism: Pseudomonas chlororaphis PCL1606 (Prokaryotes > Bacteria > other Gammaproteobacteria > Pseudomonas)
Projected from a reference pathway through KEGG orthologs, so not all of it need apply to this organism.
Class: Metabolism > Carbohydrate metabolism

[Galactonate degradation, De Ley-Doudoroff pathway, galactonate => glycerate-3P (module M00552, complete in this genome)]
Step 1: D-Galactonate => 2-Dehydro-3-deoxy-D-galactonate. D-Galactonate <=> 2-Dehydro-3-deoxy-D-galactonate + H2O (R03033, EC 4.2.1.6). Catalysed by galactonate dehydratase: PCL1606_42250.
Step 2: 2-Dehydro-3-deoxy-D-galactonate => 2-Dehydro-3-deoxy-6-phospho-D-galactonate. ATP + 2-Dehydro-3-deoxy-D-galactonate <=> ADP + 2-Dehydro-3-deoxy-6-phospho-D-galactonate (R03387, EC 2.7.1.58). Catalysed by 2-dehydro-3-deoxygalactonokinase: PCL1606_42270.
Step 3: 2-Dehydro-3-deoxy-6-phospho-D-galactonate => D-Glyceraldehyde 3-phosphate. 2-Dehydro-3-deoxy-6-phospho-D-galactonate <=> Pyruvate + D-Glyceraldehyde 3-phosphate (R01064, EC 4.1.2.21). Catalysed by 2-dehydro-3-deoxyphosphogalactonate aldolase: PCL1606_42260.
Step 4: D-Glyceraldehyde 3-phosphate => 3-Phospho-D-glyceroyl phosphate. D-Glyceraldehyde 3-phosphate + Orthophosphate + NAD+ <=> 3-Phospho-D-glyceroyl phosphate + NADH + H+ (R01061, EC 1.2.1.12). Catalysed by glyceraldehyde 3-phosphate dehydrogenase (phosphorylating): PCL1606_15550, PCL1606_40800.
Step 5: 3-Phospho-D-glyceroyl phosphate => 3-Phospho-D-glycerate. ATP + 3-Phospho-D-glycerate <=> ADP + 3-Phospho-D-glyceroyl phosphate (R01512, EC 2.7.2.3). Catalysed by phosphoglycerate kinase: PCL1606_04280.

[Galactose degradation, Leloir pathway, galactose => alpha-D-glucose-1P (module M00632, partly present)]
Step 1: D-Galactose <=> alpha-D-Galactose (R10619, EC 5.1.3.3). Catalysed by aldose 1-epimerase: PCL1606_42180.
Step 2: alpha-D-Galactose => alpha-D-Galactose 1-phosphate. Reaction R01092. No gene is listed for this step.
Step 3: alpha-D-Galactose 1-phosphate + UDP-glucose <=> UDP-alpha-D-galactose + D-Glucose 1-phosphate. Reaction R00955. No gene is listed for this step.
Step 4: UDP-alpha-D-galactose <=> UDP-glucose. UDP-glucose <=> UDP-alpha-D-galactose (R00291, EC 5.1.3.2). Catalysed by UDP-glucose 4-epimerase: PCL1606_07280.

[Further reactions]
* alpha-D-Glucose <=> alpha-D-Glucose 6-phosphate. ATP + alpha-D-Glucose <=> ADP + alpha-D-Glucose 6-phosphate (R01786, EC 2.7.1.2). Catalysed by glucokinase: PCL1606_15570.
* D-Glucose 1-phosphate <=> UDP-glucose. UTP + D-Glucose 1-phosphate <=> Diphosphate + UDP-glucose (R00289, EC 2.7.7.9). Catalysed by UTP--glucose-1-phosphate uridylyltransferase: PCL1606_26730.
* D-Glucose 1-phosphate <=> alpha-D-Glucose 6-phosphate (R00959, EC 5.4.2.2). Catalysed by phosphoglucomutase: PCL1606_28010; phosphomannomutase / phosphoglucomutase: PCL1606_01460.

[Compounds on the reference map, across all species]
UDP-glucose; D-Glucose; UDP-alpha-D-galactose; D-Fructose 6-phosphate; Sucrose; D-Fructose; D-Glucose 1-phosphate; Glycerone phosphate; Glycerol; D-Glyceraldehyde 3-phosphate; D-Galactose; myo-Inositol; D-Mannose; Lactose; alpha-D-Glucose; alpha-D-Galactose 1-phosphate; Raffinose; D-Glyceraldehyde; alpha-D-Glucose 6-phosphate; D-Sorbitol; D-Tagatose; D-Galactonate; alpha-D-Galactose; D-Tagatose 6-phosphate; D-Galactose 6-phosphate; N-Acetyl-D-galactosamine; 2-Dehydro-3-deoxy-D-galactonate; alpha-D-Galactosyl-(1->3)-1D-myo-inositol; 2-Dehydro-3-deoxy-6-phospho-D-galactonate; Stachyose; Galactitol; D-Galactosamine; D-Galactono-1,5-lactone; D-Galactono-1,4-lactone; UDP-alpha-D-galactofuranose; D-Tagatose 1,6-bisphosphate; Lactose 6'-phosphate; Melibiitol; Epimelibiose; 3-beta-D-Galactosyl-sn-glycerol; Melibiose; D-Gal alpha 1->6D-Gal alpha 1->6D-Glucose; Galactan; Galactitol 1-phosphate; N-Acetyl-D-galactosamine 6-phosphate; D-Galactosamine 6-phosphate

[Modules complete in this genome]
* Galactonate degradation, De Ley-Doudoroff pathway, galactonate => glycerate-3P (M00552)

[Related pathways]
* Glycolysis / Gluconeogenesis; Pentose phosphate pathway; Pentose and glucuronate interconversions; Fructose and mannose metabolism; Amino sugar and nucleotide sugar metabolism
